One subsystem of lane122s000605_bin.2.o (franciscozorrilla/soil_auxo), a genome-scale metabolic model of an organism or community that the file does not name: 24 reactions and 23 genes.
The model file names no subsystems; reactions are grouped by the subsystem or pathway that their identifiers have in BiGG, VMH, KEGG or MetaCyc, so a group may be only a fragment of its pathway.

- L-Aspartate + GTP + IMP → N6-(1,2-Dicarboxyethyl)-AMP + GDP + 2 H+ + Phosphate in the cytosol. Adenylosuccinate synthase (EC 6.3.4.4), encoded by k141_261741_flag_1_multi_5_0000_len_6933_5.
- N6-(1,2-Dicarboxyethyl)-AMP ⇌ AMP + Fumarate in the cytosol. Adenylsuccinate lyase (EC 4.3.2.2), encoded by k141_138491_flag_1_multi_6_0000_len_7764_2.
- (S)-2-[5-Amino-1-(5-phospho-D-ribosyl)imidazole-4-carboxamido]succinate ⇌ 5-Amino-1-(5-Phospho-D-ribosyl)imidazole-4-carboxamide + Fumarate in the cytosol. Adenylosuccinate lyase (EC 4.3.2.2), encoded by k141_138491_flag_1_multi_6_0000_len_7764_2.
- 10-Formyltetrahydrofolate + 5-Amino-1-(5-Phospho-D-ribosyl)imidazole-4-carboxamide ⇌ 5-Formamido-1-(5-phospho-D-ribosyl)imidazole-4-carboxamide + 5,6,7,8-Tetrahydrofolate in the cytosol. Phosphoribosylaminoimidazolecarboxamide formyltransferase (EC 2.1.2.3), encoded by k141_444355_flag_1_multi_7_0000_len_3887_2.
- H2O + IMP ⇌ 5-Formamido-1-(5-phospho-D-ribosyl)imidazole-4-carboxamide in the cytosol. IMP cyclohydrolase (EC 2.1.2.3, 3.5.4.10), encoded by k141_444355_flag_1_multi_7_0000_len_3887_2.
- 10-Formyltetrahydrofolate + N1-(5-Phospho-D-ribosyl)glycinamide ⇌ N2-Formyl-N1-(5-phospho-D-ribosyl)glycinamide + H+ + 5,6,7,8-Tetrahydrofolate in the cytosol. Phosphoribosylglycinamide formyltransferase (EC 2.1.2.2), encoded by k141_190540_flag_1_multi_6_0000_len_14207_1.
- ATP + N2-Formyl-N1-(5-phospho-D-ribosyl)glycinamide + L-Glutamine + H2O → ADP + 2-(Formamido)-N1-(5-phospho-D-ribosyl)acetamidine + L-Glutamate + 2 H+ + Phosphate in the cytosol. Phosphoribosylformylglycinamidine synthase (EC 6.3.5.3), encoded by k141_103088_flag_1_multi_6_0000_len_5222_5 and k141_16791_flag_1_multi_6_0000_len_11343_6.
- ATP + 2-(Formamido)-N1-(5-phospho-D-ribosyl)acetamidine → ADP + 5-amino-1-(5-phospho-D-ribosyl)imidazole + H+ + Phosphate in the cytosol. Phosphoribosylaminoimidazole synthase (EC 6.3.3.1), encoded by k141_102680_flag_1_multi_8_0000_len_4559_5.
- 5-amino-1-(5-phospho-D-ribosyl)imidazole + ATP + Bicarbonate → 5-phosphoribosyl-5-carboxyaminoimidazole + ADP + H+ + Phosphate in the cytosol. Phosphoribosylaminoimidazole carboxylase (EC 6.3.4.18), encoded by k141_231100_flag_1_multi_4_9123_len_2968_1.
- 5-amino-1-(5-phospho-D-ribosyl)imidazole-4-carboxylate ⇌ 5-phosphoribosyl-5-carboxyaminoimidazole in the cytosol. Phosphoribosylaminoimidazole carboxylase (mutase rxn) (EC 5.4.99.18), encoded by k141_231100_flag_1_multi_4_9123_len_2968_1 or k141_499673_flag_1_multi_6_8435_len_8249_3.
- L-Aspartate + Carbamoyl phosphate → N-Carbamoyl-L-aspartate + H+ + Phosphate in the cytosol. Aspartate carbamoyltransferase (EC 2.1.3.2), encoded by k141_403487_flag_1_multi_7_3420_len_9762_1.
- (S)-Dihydroorotate + H2O ⇌ N-Carbamoyl-L-aspartate + H+ in the cytosol. Dihydroorotase (EC 3.5.2.3), encoded by k141_2905_flag_1_multi_4_0000_len_3761_1.
- ATP + L-Glutamine + H2O + UTP → ADP + CTP + L-Glutamate + 2 H+ + Phosphate in the cytosol. CTP synthase (glutamine) (EC 6.3.4.2), encoded by k141_407230_flag_1_multi_6_0000_len_9795_5.
- (S)-Dihydroorotate + Menaquinone 8 → Menaquinol 8 + Orotate in the cytosol. Dihydroorotic acid (menaquinone-8), encoded by k141_214792_flag_1_multi_7_0000_len_8271_10 and k141_506368_flag_1_multi_7_0000_len_4797_1.
- Orotidine 5'-phosphate + Diphosphate ⇌ Orotate + 5-Phospho-alpha-D-ribose 1-diphosphate in the cytosol. Orotate phosphoribosyltransferase (EC 2.4.2.10), encoded by k141_190540_flag_1_multi_6_0000_len_14207_4.
- L-Glutamine + H2O + 5-Phospho-alpha-D-ribose 1-diphosphate → L-Glutamate + Diphosphate + 5-Phospho-beta-D-ribosylamine in the cytosol. Glutamine phosphoribosyldiphosphate amidotransferase (EC 2.4.2.14), encoded by k141_213385_flag_1_multi_6_0000_len_6957_8.
- ATP + Glycine + 5-Phospho-beta-D-ribosylamine ⇌ ADP + N1-(5-Phospho-D-ribosyl)glycinamide + H+ + Phosphate in the cytosol. Phosphoribosylglycinamide synthase (EC 6.3.4.13), encoded by k141_489196_flag_1_multi_7_0000_len_8406_7.
- (S)-Dihydroorotate + O2 → Hydrogen peroxide + Orotate in the cytosol. Dihydoorotic acid dehydrogenase  irreversible (EC 1.3.99.11), encoded by k141_506368_flag_1_multi_7_0000_len_4797_1.
- H2O + IMP + Nicotinamide adenine dinucleotide → H+ + Nicotinamide adenine dinucleotide - reduced + Xanthosine 5'-phosphate in the cytosol. IMP dehydrogenase (EC 1.1.1.205), encoded by k141_210772_flag_1_multi_7_0000_len_6469_1 or k141_247078_flag_1_multi_6_0000_len_6985_7.
- ATP + L-Glutamine + H2O + Xanthosine 5'-phosphate → AMP + L-Glutamate + GMP + 2 H+ + Diphosphate in the cytosol. GMP synthase (EC 6.3.5.2), encoded by k141_252898_flag_1_multi_5_0000_len_1592_1.
- DATP + GMP ⇌ DADP + GDP in the cytosol. Guanylate kinase  GMPdATP (EC 2.7.4.8), encoded by k141_483975_flag_1_multi_7_0000_len_10599_2.
- H+ + Orotidine 5'-phosphate → CO2 + UMP in the cytosol. Orotidine-5'-phosphate decarboxylase (EC 4.1.1.23), encoded by k141_474970_flag_1_multi_7_0000_len_6354_3.
- 5-amino-1-(5-phospho-D-ribosyl)imidazole-4-carboxylate + L-Aspartate + ATP → (S)-2-[5-Amino-1-(5-phospho-D-ribosyl)imidazole-4-carboxamido]succinate + ADP + H+ + Phosphate in the cytosol. Phosphoribosylaminoimidazolesuccinocarboxamide synthase (EC 6.3.2.6), encoded by k141_28860_flag_1_multi_6_0000_len_14726_2.
- Alpha-D-Ribose 5-phosphate + Uracil ⇌ H2O + Pseudouridine 5 phosphate in the cytosol. YUMP synthetase, no gene assigned.

Subsystem: Purine and Pyrimidine Biosynthesis